Pyruvate metabolism in Cutibacterium acnes HL005PA2
Subsystem of AGORA2 Cutibacterium acnes HL005PA2, a genome-scale metabolic model of Cutibacterium acnes HL005PA2, version 2.01. It holds 21 reactions and 26 genes.

- Aminoacetaldehyde + H2O + NAD+ ⇌ Glycine + 2 H+ + NADH in the cytosol. aldehyde dehydrogenase (aminoacetaldehyde, nad[c]) (EC 1.2.1.3), encoded by WP_032505406.1.
- (R)-Acetoin ⇌ (S)-Acetoin in the cytosol. (R)-Acetoin racemase, encoded by WP_002545254.1 or HMPREF9595_RS09395.
- CO2 + NADH + Succinyl-CoA → 2-Oxoglutarate + CoA + NAD+ in the cytosol. 2-Oxogluterate synthase (EC 1.2.4.2, 1.8.1.4, 2.3.1.61), encoded by HMPREF9595_RS09705 or HMPREF9595_RS09705.
- D-Glyceraldehyde + H+ + NADH ⇌ Glycerol + NAD+ in the cytosol. alcohol dehydrogenase (glycerol) (EC 1.1.1.1), encoded by WP_002529727.1 or HMPREF9595_RS04525 or WP_002515577.1 or HMPREF9595_RS07010 or HMPREF9595_RS08780 or HMPREF9595_RS10495.
- glycerone + Phosphoenolpyruvate → Dihydroxyacetone phosphate + Pyruvate in the cytosol. Dihydroxyacetone phosphotransferase (EC 2.7.1.121), encoded by HMPREF9595_RS01900 or HMPREF9595_RS01900 or HMPREF9595_RS01905 or HMPREF9595_RS01910.
- D-lactate + NAD+ ⇌ H+ + NADH + Pyruvate in the cytosol. D-Lactate Dehydrogenase (EC 1.1.1.28), encoded by HMPREF9595_RS07000 or HMPREF9595_RS07000.
- CoA + Pyruvate → Acetyl-CoA + Formate in the cytosol. pyruvate formate lyase (EC 2.3.1.54), no gene assigned.
- Acetaldehyde + CoA + NAD+ ⇌ Acetyl-CoA + H+ + NADH in the cytosol. acetaldehyde dehydrogenase (acetylating) (EC 1.2.1.10), no gene assigned.
- Acetyl-CoA + Carboxybiotin-carboxyl-carrier protein → Holocarboxylase (biotin covalent bound to Lys residue of apoC) + Malonyl-CoA in the cytosol. Acetyl-CoA:carbon-dioxide ligase (ADP-forming) (EC 6.4.1.2), encoded by HMPREF9595_RS10925 and HMPREF9595_RS10925.
- Acetyl-CoA + CO2 + Reduced ferredoxin ⇌ CoA + Oxidized ferredoxin + H+ + Pyruvate in the cytosol. Pyruvate-flavodoxin oxidoreductase (EC 1.2.7.-) (EC 1.2.7.1), encoded by HMPREF9595_RS05205.
- H2O + Pyruvate + Ubiquinone-8 → Acetate + CO2 + Ubiquinol-8 in the cytosol. pyruvate oxidase (EC 1.2.2.2), encoded by HMPREF9595_RS02940.
- Acetate + ATP ⇌ Acetyl phosphate + ADP in the cytosol. acetate kinase (EC 2.7.2.1), no gene assigned.
- Acetyl-CoA + phosphate ⇌ Acetyl phosphate + CoA in the cytosol. phosphotransacetylase (EC 2.3.1.8), no gene assigned.
- Acetate + Diphosphate → Acetyl phosphate + phosphate in the cytosol. Pyrophosphate:acetate phosphotransferase, encoded by HMPREF9595_RS03460 or WP_002515151.1.
- H+ + O2 + phosphate + Pyruvate → Acetyl phosphate + CO2 + Hydrogen peroxide in the cytosol. pyruvate oxidase (EC 1.2.3.3), encoded by WP_002516994.1.
- 2 Ferricytochrome c + D-lactate → 2 Ferrocytochrome C + 2 H+ + Pyruvate in the cytosol. D-Lactate dehydrogenase irreversible (EC 1.1.2.4, 1.1.2.5), encoded by HMPREF9595_RS07000.
- L-lactate → Acetaldehyde + Formate in the cytosol. S lactate acetaldehyde lyase formate forming, encoded by HMPREF9595_RS09475 or HMPREF9595_RS10445.
- D-lactate + Ubiquinone-8 → Pyruvate + Ubiquinol-8 in the cytosol. D-lactate dehydrogenase (EC 1.1.2.4), encoded by HMPREF9595_RS07000.
- 2 Ferricytochrome c + L-lactate → 2 Ferrocytochrome C + 2 H+ + Pyruvate in the cytosol. L-Lactate dehydrogenase, irreversible, encoded by HMPREF9595_RS04465 or HMPREF9595_RS01880 or WP_002515491.1 or HMPREF9595_RS07860.
- L-lactate + Ubiquinone-8 → Pyruvate + Ubiquinol-8 in the cytosol. L-Lactate dehydrogenase (ubiquinone) (EC 1.1.2.3), encoded by WP_002515491.1 or HMPREF9595_RS01880 or HMPREF9595_RS04465 or HMPREF9595_RS07860.
- L-lactate + Menaquinone 8 → Menaquinol 8 + Pyruvate in the cytosol. L-Lactate dehydrogenase (menaquinone) (EC 1.1.2.3), encoded by WP_002515491.1 or HMPREF9595_RS04465 or HMPREF9595_RS01880 or HMPREF9595_RS07860.

Genes: WP_032505406.1, HMPREF9595_RS10925, WP_002545254.1, HMPREF9595_RS09395, HMPREF9595_RS09705, WP_002529727.1, HMPREF9595_RS04525, WP_002515577.1, HMPREF9595_RS07010, HMPREF9595_RS08780, HMPREF9595_RS10495, HMPREF9595_RS01900, HMPREF9595_RS01905, HMPREF9595_RS01910, HMPREF9595_RS07000, HMPREF9595_RS09475, HMPREF9595_RS10445, HMPREF9595_RS04465, HMPREF9595_RS01880, WP_002515491.1, HMPREF9595_RS07860, HMPREF9595_RS05205, HMPREF9595_RS02940, HMPREF9595_RS03460, WP_002515151.1, WP_002516994.1